pst_feeder (gregmedlock/psy_recon): Citrate cycle (TCA cycle)
Organism: an organism or community that the file does not name
5 reactions and 7 genes.
The model file names no subsystems; reactions are grouped by the subsystem or pathway that their identifiers have in BiGG, VMH, KEGG or MetaCyc, so a group may be only a fragment of its pathway.

1. acetyl-CoA:oxaloacetate C-acetyltransferase (thioester-hydrolysing) (rxn00256_c0), EC 2.3.3.1, 2.3.3.16, 2.3.3.3
   H2O + Acetyl-CoA + Oxaloacetate -> CoA + H+ + Citrate  (cytosol)
   Genes: PSPTO_2194

2. citrate hydro-lyase (cis-aconitate-forming) (rxn00974_c0), EC 4.2.1.3, 4.2.1.4
   Citrate <-> H2O + cis-Aconitate  (cytosol)
   Genes: PSPTO_3752 or PSPTO_2016

3. isocitrate hydro-lyase (cis-aconitate-forming) (rxn01388_c0), EC 4.2.1.3
   Isocitrate <-> H2O + cis-Aconitate  (cytosol)
   Genes: PSPTO_3752 or (PSPTO_2016 and PSPTO_3752)

4. (S)-malate hydro-lyase (fumarate-forming) (rxn00799_c0), EC 4.2.1.2
   L-Malate <-> H2O + Fumarate  (cytosol)
   Genes: PSPTO_4339 or PSPTO_1731 or PSPTO_4461

5. Isocitrate:NADP+ oxidoreductase (decarboxylating) (rxn01387_c0), EC 1.1.1.42
   NADP + Isocitrate <-> NADPH + H+ + Oxalosuccinate  (cytosol)
   Genes: PSPTO_3356